One subsystem of 469616.30 (emmamglass/PATHGENN), a genome-scale metabolic model of Fusobacterium mortiferum ATCC 9817: 16 reactions and 26 genes.
The model file names no subsystems; reactions are grouped by the subsystem or pathway that their identifiers have in BiGG, VMH, KEGG or MetaCyc, so a group may be only a fragment of its pathway.
Gene identifiers with a prefix, such as fmo:C4N19_12035, appear to be sequence matches in KEGG and can belong to other species.

- beta-D-Glucuronic acid <-> D-Fructuronate in the cytosol. D-glucuronate aldose-ketose-isomerase (EC 5.3.1.12), encoded by fmo:C4N19_12035 or fmo:C4N19_12030.
- D-Mannonate + NAD <-> NADH + H+ + D-Fructuronate in the cytosol. D-Mannonate:NAD+ 5-oxidoreductase (EC 1.1.1.57), encoded by fmo:C4N19_12020.
- galacturonate <-> D-Tagaturonate in the cytosol. D-Galacturonate aldose-ketose-isomerase (EC 5.3.1.12), encoded by fmo:C4N19_12035 or fmo:C4N19_12030.
- NAD + D-Altronate <-> NADH + H+ + D-Tagaturonate in the cytosol. D-Altronate:NAD+ 3-oxidoreductase (EC 1.1.1.58), encoded by fmo:C4N19_12045.
- D-Altronate -> H2O + 2-keto-3-deoxygluconate in the cytosol. D-Altronate Hydro-Lyase (2-Dehydro-3-Deoxy-D-Gluconate-Forming) (EC 4.2.1.7), encoded by fmo:C4N19_05845 or fmo:C4N19_12040 or fmo:C4N19_05840.
- NAD + 2-keto-3-deoxygluconate <-> 2,5-Diketo-3-deoxy-D-gluconate + NADH + H+ in the cytosol. 2-Dehydro-3-deoxy-D-gluconate:NAD+ 5-oxidoreductase (EC 1.1.1.125, 1.1.1.127), encoded by fmo:C4N19_12060 or fmo:C4N19_04625.
- 5-Dehydro-4-deoxy-D-glucuronate <-> 2,5-Diketo-3-deoxy-D-gluconate in the cytosol. 5-Dehydro-4-deoxy-D-glucuronate ketol-isomerase (EC 5.3.1.17), encoded by fmo:C4N19_04630 or fmo:C4N19_12065.
- L-ribulose-5-phosphate <-> L-Xylulose 5-phosphate in the cytosol. Ribulose Phosphate 3 Epimerase (EC 5.-.-.-, 5.1.3.1, 5.1.3.22), encoded by ccb:Clocel_2257 or rsi:Runsl_3999.
- Ribitol 5-phosphate + NADP <-> NADPH + H+ + D-Ribulose5-phosphate in the cytosol. D-Ribitol-5-phosphate:NADP+ 2-oxidoreductase (EC 1.1.1.137, 1.1.1.405), encoded by fmo:C4N19_12405.
- D-Mannonate -> H2O + 2-keto-3-deoxygluconate in the cytosol. D-mannonate hydro-lyase (EC 4.2.1.8), encoded by fmo:C4N19_12025.
- CTP + Ribitol 5-phosphate <-> CDP-ribitol + PPi in the cytosol. CTP:D-ribitol-5-phosphate cytidylyltransferase (EC 2.7.7.40), encoded by fmo:C4N19_12410.
- UTP + Glucose-1-phosphate <-> PPi + UDP-glucose in the cytosol. GALU (EC 2.7.7.9), encoded by fmo:C4N19_00375 or fmo:C4N19_05455 or fmo:C4N19_03075 or fmo:C4N19_12375.
- beta-D-Xylose + NADP <-> D-Xylonolactone + NADPH + H+ in the cytosol. D-xylose:NADP+ 1-oxidoreductase (EC 1.1.1.179), encoded by pkb:B4V02_20495.
- 2-Dehydro-3-deoxy-D-xylonate <-> Pyruvate + Glycolaldehyde in the cytosol. 2-Dehydro-3-Deoxy-D-Pentonate Glycolaldehyde-Lyase (Pyruvate-Forming) (EC 4.1.2.28), encoded by fmo:C4N19_05855.
- alpha-D-Xylose <-> D-Lyxulose in the cytosol. D-xylose aldose-ketose-isomerase (EC 5.3.1.5), encoded by fmo:C4N19_03850.
- D-Lyxulose + ATP <-> D-Xylulose5-phosphate + ADP + H+ in the cytosol. Xylulokinase (EC 2.7.1.17), encoded by bhan:CGC63_04285 or ccb:Clocel_0592 or fmo:C4N19_10780.

Genes: fmo:C4N19_12035, fmo:C4N19_12030, bhan:CGC63_04285, ccb:Clocel_0592, fmo:C4N19_10780, fmo:C4N19_05845, fmo:C4N19_12040, fmo:C4N19_05840, ccb:Clocel_2257, rsi:Runsl_3999, fmo:C4N19_12405, fmo:C4N19_04630, fmo:C4N19_12065, fmo:C4N19_12025, fmo:C4N19_12410, fmo:C4N19_00375, fmo:C4N19_05455, fmo:C4N19_03075, fmo:C4N19_12375, fmo:C4N19_12045, pkb:B4V02_20495, fmo:C4N19_12060, fmo:C4N19_04625, fmo:C4N19_12020, fmo:C4N19_05855, fmo:C4N19_03850

Subsystem: Pentose and glucuronate interconversions